Integrated stress response (ISR) signaling pathway - Streptococcus suis JS14 (serotype 14)
KEGG pathway sui04156
Organism: Streptococcus suis JS14 (serotype 14) (Prokaryotes > Bacteria > Bacilli > Streptococcus)
The steps and any description are KEGG's general ones. This genome's genes are matched to them by orthology.
Class: Cellular Processes > Cell growth and death

## Genes
SSUJS14_t011: tRNA-Met [K14230]
SSUJS14_t012: tRNA-Met [K14230]
SSUJS14_t014: tRNA-Met [K14230]
SSUJS14_t026: tRNA-Met [K14230]
dnaK (SSUJS14_0286): molecular chaperone DnaK [K04043]
groEL (SSUJS14_0147): 60 kDa chaperonin [K04077; EC 5.6.1.7]
